Cardiolipin Biosynthesis CL(16:1(9Z)/16:0/22:5(7Z,10Z,13Z,16Z,19Z)/22:5(4Z,7Z,10Z,13Z,16Z)) (SMP0068969, PW069982)

Organism: Mus musculus
Category: Metabolic

Steps
1. NADH + Dihydroxyacetone phosphate + Hydrogen Ion => NAD + Glycerol 3-phosphate; catalyst: Glycerol-3-phosphate dehydrogenase [NAD(+)], cytoplasmic (Gpd1)
2. Palmitoleyl-CoA + Glycerol 3-phosphate => Coenzyme A + LPA(16:1(9Z)/0:0); catalyst: Glycerol-3-phosphate acyltransferase 1, mitochondrial (Gpam)
3. LPA(16:1(9Z)/0:0) + Palmityl-CoA => Coenzyme A + PA(16:1(9Z)/16:0); catalyst: 1-acyl-sn-glycerol-3-phosphate acyltransferase epsilon (Agpat5)
4. Transport: PA(16:1(9Z)/16:0) [Mitochondrial Outer Membrane] => PA(16:1(9Z)/16:0) [Mitochondrial Inner Membrane]
5. Cytidine triphosphate + PA(16:1(9Z)/16:0) => CDP-DG(16:1(9Z)/16:0) + Pyrophosphate; catalyst: Phosphatidate cytidylyltransferase 2 (Cds2); EC 2.7.7.41
6. CDP-DG(16:1(9Z)/16:0) + Glycerol 3-phosphate => Cytidine monophosphate + PGP(16:1(9Z)/16:0); catalyst: CDP-diacylglycerol--glycerol-3-phosphate 3-phosphatidyltransferase, mitochondrial (Pgs1); EC 2.7.8.5
7. PGP(16:1(9Z)/16:0) + Water => PG(16:1(9Z)/16:0) + Phosphate; catalyst: Phosphatidylglycerophosphatase and protein-tyrosine phosphatase 1 (Ptpmt1)
8. PG(16:1(9Z)/16:0) + CDP-DG(22:5(7Z,10Z,13Z,16Z,19Z)/22:5(4Z,7Z,10Z,13Z,16Z)) => Cytidine monophosphate + CL(16:1(9Z)/16:0/22:5(7Z,10Z,13Z,16Z,19Z)/22:5(4Z,7Z,10Z,13Z,16Z)); catalyst: Cardiolipin synthase (CMP-forming) (Crls1)

Linked pathways
Glycolysis via Dihydroxyacetone phosphate

Proteins
Glycerol-3-phosphate acyltransferase 1, mitochondrial (Gpam, Q61586); Phosphatidylglycerophosphatase and protein-tyrosine phosphatase 1 (Ptpmt1, Q66GT5); CDP-diacylglycerol--glycerol-3-phosphate 3-phosphatidyltransferase, mitochondrial (Pgs1, Q8BHF7); Phosphatidate cytidylyltransferase 2 (Cds2, Q99L43); 1-acyl-sn-glycerol-3-phosphate acyltransferase epsilon (Agpat5, Q9D1E8); Cardiolipin synthase (CMP-forming) (Crls1, Q80ZM8); Glycerol-3-phosphate dehydrogenase [NAD(+)], cytoplasmic (Gpd1, P13707)

Metabolites
CDP-DG(16:1(9Z)/16:0); CDP-DG(22:5(7Z,10Z,13Z,16Z,19Z)/22:5(4Z,7Z,10Z,13Z,16Z)); CL(16:1(9Z)/16:0/22:5(7Z,10Z,13Z,16Z,19Z)/22:5(4Z,7Z,10Z,13Z,16Z)); Coenzyme A; Cytidine monophosphate; Cytidine triphosphate; Dihydroxyacetone phosphate; Glycerol 3-phosphate; Hydrogen Ion; LPA(16:1(9Z)/0:0); NAD; NADH; PA(16:1(9Z)/16:0); PG(16:1(9Z)/16:0); PGP(16:1(9Z)/16:0); Palmitoleyl-CoA; Palmityl-CoA; Phosphate; Pyrophosphate; Water

Description
Cardiolipin (CL) is an important component of the inner mitochondrial membrane where it constitutes about 20% of the total lipid composition. It is essential for the optimal function of numerous enzymes that are involved in mitochondrial energy metabolism (Wikipedia). Cardiolipin biosynthesis occurs mainly in the mitochondria, but there also exists an alternative synthesis route for CDP-diacylglycerol that takes place in the endoplasmic reticulum. This second route may supplement this pathway. All membrane-localized enzymes are coloured dark green in the image. First, dihydroxyacetone phosphate (or glycerone phosphate) from glycolysis is used by the cytosolic enzyme glycerol-3-phosphate dehydrogenase [NAD(+)] to synthesize sn-glycerol 3-phosphate. Second, the mitochondrial outer membrane enzyme glycerol-3-phosphate acyltransferase esterifies an acyl-group to the sn-1 position of sn-glycerol 3-phosphate to form 1-acyl-sn-glycerol 3-phosphate (lysophosphatidic acid or LPA). Third, the enzyme 1-acyl-sn-glycerol-3-phosphate acyltransferase converts LPA into phosphatidic acid (PA or 1,2-diacyl-sn-glycerol 3-phosphate) by esterifying an acyl-group to the sn-2 position of the glycerol backbone. PA is then transferred to the inner mitochondrial membrane to continue cardiolipin synthesis. Fourth, magnesium-dependent phosphatidate cytidylyltransferase catalyzes the conversion of PA into CDP-diacylglycerol. Fifth, CDP-diacylglycerol--glycerol-3-phosphate 3-phosphatidyltransferase synthesizes phosphatidylglycerophosphate (PGP). Sixth, phosphatidylglycerophosphatase and protein-tyrosine phosphatase dephosphorylates PGP to form phosphatidylglycerol (PG). Last, cardiolipin synthase catalyzes the synthesis of cardiolipin by transferring a phosphatidyl group from a second CDP-diacylglycerol to PG. It requires a divalent metal cation cofactor.